A KEGG organism pathway
Organism: Bacillus cereus FRI-35 (Prokaryotes > Bacteria > Bacilli > Bacillus) (part 3 of 3)
Derived from the reference map by orthology, which does not show that the pathway is active here.

## Further reactions
L-Glutamate 5-semialdehyde <=> L-Glutamyl 5-phosphate. L-Glutamate 5-semialdehyde + Orthophosphate + NADP+ <=> L-Glutamyl 5-phosphate + NADPH + H+ (R03313, EC 1.2.1.41). Catalysed by glutamate-5-semialdehyde dehydrogenase: proA (BCK_19945).
N-Acetyl-L-glutamate 5-semialdehyde <=> N-Acetyl-L-glutamate 5-phosphate. N-Acetyl-L-glutamate 5-semialdehyde + Orthophosphate + NADP+ <=> N-Acetyl-L-glutamate 5-phosphate + NADPH + H+ (R03443, EC 1.2.1.38). Catalysed by N-acetyl-gamma-glutamyl-phosphate reductase: argC (BCK_14535).
S-Adenosylmethioninamine + Putrescine <=> Spermidine. S-Adenosylmethioninamine + Putrescine <=> 5'-Methylthioadenosine + Spermidine (R01920, EC 2.5.1.16). Catalysed by spermidine synthase: BCK_08500.
sn-Glycerol 3-phosphate <=> Glycerone phosphate. sn-Glycerol 3-phosphate + NAD+ <=> Glycerone phosphate + NADH + H+ (R00842, EC 1.1.1.94). Catalysed by glycerol-3-phosphate dehydrogenase (NAD(P)+): gpsA (BCK_00850).
sn-Glycerol 3-phosphate <=> Glycerone phosphate. sn-Glycerol 3-phosphate + NADP+ <=> Glycerone phosphate + NADPH + H+ (R00844, EC 1.1.1.94). Catalysed by glycerol-3-phosphate dehydrogenase (NAD(P)+): gpsA.
sn-Glycerol 3-phosphate <=> Glycerone phosphate. sn-Glycerol 3-phosphate + FAD <=> Glycerone phosphate + FADH2 (R00848, EC 1.1.5.3). Catalysed by glycerol-3-phosphate dehydrogenase: BCK_03125.
sn-Glycerol 3-phosphate <=> 1-Acyl-sn-glycerol 3-phosphate. Acyl phosphate + sn-Glycerol 3-phosphate <=> 1-Acyl-sn-glycerol 3-phosphate + Orthophosphate (R12241, EC 2.3.1.275). Catalysed by acyl phosphate:glycerol-3-phosphate acyltransferase: BCK_17230.
D-Ribulose 5-phosphate <=> D-Xylulose 5-phosphate (R01529, EC 5.1.3.1). Catalysed by ribulose-phosphate 3-epimerase: BCK_15945.
2-Polyprenyl-6-methoxy-1,4-benzoquinone <=> 2-Polyprenyl-3-methyl-6-methoxy-1,4-benzoquinone. 2-Polyprenyl-6-methoxy-1,4-benzoquinone + S-Adenosyl-L-methionine <=> 2-Polyprenyl-3-methyl-6-methoxy-1,4-benzoquinone + S-Adenosyl-L-homocysteine (R08774). Catalysed by demethylmenaquinone methyltransferase / 2-methoxy-6-polyprenyl-1,4-benzoquinol methylase: ubiE.
D-Fructose 6-phosphate <=> D-Fructose 1,6-bisphosphate. ATP + D-Fructose 6-phosphate <=> ADP + D-Fructose 1,6-bisphosphate (R00756, EC 2.7.1.11). Catalysed by 6-phosphofructokinase 1: BCK_12225.
D-Fructose 1,6-bisphosphate <=> Glycerone phosphate + D-Glyceraldehyde 3-phosphate (R01068, EC 4.1.2.13). Catalysed by fructose-bisphosphate aldolase, class II: BCK_08675, BCK_22275.
D-Glyceraldehyde 3-phosphate <=> Glycerone phosphate (R01015, EC 5.3.1.1). Catalysed by triosephosphate isomerase (TIM): tpiA (BCK_09715).
D-Glyceraldehyde 3-phosphate <=> 3-Phospho-D-glyceroyl phosphate. D-Glyceraldehyde 3-phosphate + Orthophosphate + NAD+ <=> 3-Phospho-D-glyceroyl phosphate + NADH + H+ (R01061, EC 1.2.1.12, 1.2.1.59). Catalysed by glyceraldehyde 3-phosphate dehydrogenase (phosphorylating): BCK_09705; glyceraldehyde-3-phosphate dehydrogenase (NAD(P)+) (phosphorylating): BCK_12305.
D-Glyceraldehyde 3-phosphate <=> 3-Phospho-D-glyceroyl phosphate. D-Glyceraldehyde 3-phosphate + Orthophosphate + NADP+ <=> 3-Phospho-D-glyceroyl phosphate + NADPH + H+ (R01063, EC 1.2.1.59). Catalysed by glyceraldehyde-3-phosphate dehydrogenase (NAD(P)+) (phosphorylating): BCK_12305.
D-Glyceraldehyde 3-phosphate + D-Fructose 6-phosphate <=> D-Erythrose 4-phosphate + D-Xylulose 5-phosphate. D-Fructose 6-phosphate + D-Glyceraldehyde 3-phosphate <=> D-Erythrose 4-phosphate + D-Xylulose 5-phosphate (R01067, EC 2.2.1.1). Catalysed by transketolase: BCK_16785, BCK_18230.
D-Glyceraldehyde 3-phosphate + Sedoheptulose 7-phosphate <=> D-Xylulose 5-phosphate + D-Ribose 5-phosphate. Sedoheptulose 7-phosphate + D-Glyceraldehyde 3-phosphate <=> D-Ribose 5-phosphate + D-Xylulose 5-phosphate (R01641, EC 2.2.1.1). Catalysed by transketolase: BCK_16785, BCK_18230.
D-Ribose 5-phosphate <=> 5-Phospho-alpha-D-ribose 1-diphosphate. ATP + D-Ribose 5-phosphate <=> AMP + 5-Phospho-alpha-D-ribose 1-diphosphate (R01049, EC 2.7.6.1). Catalysed by ribose-phosphate pyrophosphokinase: BCK_07625.
D-Ribose 5-phosphate <=> D-Ribulose 5-phosphate (R01056, EC 5.3.1.6). Catalysed by ribose 5-phosphate isomerase A: BCK_20925; ribose 5-phosphate isomerase B: BCK_08770.
D-Glyceraldehyde 3-phosphate + Sedoheptulose 7-phosphate <=> D-Erythrose 4-phosphate + D-Fructose 6-phosphate. Sedoheptulose 7-phosphate + D-Glyceraldehyde 3-phosphate <=> D-Erythrose 4-phosphate + D-Fructose 6-phosphate (R08575, EC 2.2.1.2). Catalysed by transaldolase: BCK_04795, BCK_18240.
D-Fructose 6-phosphate <=> D-Fructose 1,6-bisphosphate. D-Fructose 1,6-bisphosphate + H2O <=> D-Fructose 6-phosphate + Orthophosphate (R00762, EC 3.1.3.11). Catalysed by fructose-1,6-bisphosphatase II: glpX (BCK_08685), BCK_10450.
2-Oxoadipate <=> Glutaryl-CoA. 2-Oxoadipate + CoA + NAD+ <=> Glutaryl-CoA + CO2 + NADH + H+ (R01933, EC 1.2.1.-). Catalysed by dihydrolipoyl dehydrogenase: BCK_14365, BCK_15385, acoL; 2-oxoglutarate dehydrogenase E2 component (dihydrolipoamide succinyltransferase): BCK_02055.
Indole <=> L-Tryptophan. L-Serine + Indole <=> L-Tryptophan + H2O (R00674, EC 4.2.1.20). Catalysed by tryptophan synthase alpha chain: trpA; tryptophan synthase beta chain: BCK_02135.
S-Adenosyl-L-methionine <=> S-Adenosylmethioninamine. S-Adenosyl-L-methionine + H+ <=> S-Adenosylmethioninamine + CO2 (R00178, EC 4.1.1.50). Catalysed by S-adenosylmethionine decarboxylase: BCK_12310.
2,3,4,5-Tetrahydrodipicolinate <=> N-Acetyl-L-2-amino-6-oxopimelate. 2,3,4,5-Tetrahydrodipicolinate + Acetyl-CoA + H2O <=> N-Acetyl-L-2-amino-6-oxopimelate + CoA (R04364, EC 2.3.1.89). Catalysed by tetrahydrodipicolinate N-acetyltransferase: BCK_15315.
L-Arginine <=> Urea + L-Ornithine. L-Arginine + H2O <=> L-Ornithine + Urea (R00551, EC 3.5.3.1). Catalysed by arginase: BCK_07105.
L-Arginine <=> L-Citrulline. L-Arginine + H2O <=> L-Citrulline + Ammonia (R00552, EC 3.5.3.6). Catalysed by arginine deiminase: BCK_06020.
L-Arginine <=> Agmatine. L-Arginine <=> Agmatine + CO2 (R00566, EC 4.1.1.19). Catalysed by arginine decarboxylase: BCK_15425.
Agmatine <=> Putrescine. Agmatine + H2O <=> Putrescine + Urea (R01157, EC 3.5.3.11). Catalysed by agmatinase: BCK_08505.
Agmatine <=> N-Carbamoylputrescine. Agmatine + H2O <=> N-Carbamoylputrescine + Ammonia (R01416, EC 3.5.3.12). Catalysed by agmatine deiminase: BCK_17775.
Prephenate <=> 3-(4-Hydroxyphenyl)pyruvate. Prephenate + NAD+ <=> 3-(4-Hydroxyphenyl)pyruvate + CO2 + NADH + H+ (R01728, EC 1.3.1.12). Catalysed by prephenate dehydrogenase: BCK_20130.
Isocitrate <=> Oxalosuccinate. Isocitrate + NADP+ <=> Oxalosuccinate + NADPH + H+ (R01899, EC 1.1.1.42). Catalysed by isocitrate dehydrogenase: BCK_12255.
Oxalosuccinate <=> 2-Oxoglutarate. Oxalosuccinate <=> 2-Oxoglutarate + CO2 (R00268, EC 1.1.1.42). Catalysed by isocitrate dehydrogenase: BCK_12255.
(S)-Malate <=> Oxaloacetate. (S)-Malate + Quinone <=> Oxaloacetate + Hydroquinone (R00361, EC 1.1.5.4). Catalysed by malate dehydrogenase (quinone): BCK_20050.
(S)-Malate <=> Fumarate. (S)-Malate <=> Fumarate + H2O (R01082, EC 4.2.1.2). Catalysed by fumarate hydratase, class I: BCK_05700; fumarate hydratase, class II: fumC (BCK_25755).
D-Glucose 1-phosphate <=> alpha-D-Glucose 6-phosphate (R00959, EC 5.4.2.2). Catalysed by phosphoglucomutase: BCK_10650.
alpha-D-Glucose 6-phosphate <=> beta-D-Glucose 6-phosphate (R02739, EC 5.3.1.9). Catalysed by glucose-6-phosphate isomerase: pgi (BCK_10760).
beta-D-Glucose 6-phosphate <=> D-Glucono-1,5-lactone 6-phosphate. beta-D-Glucose 6-phosphate + NADP+ <=> D-Glucono-1,5-lactone 6-phosphate + NADPH + H+ (R02736, EC 1.1.1.363, 1.1.1.49). Catalysed by glucose-6-phosphate 1-dehydrogenase: BCK_18225.
D-Glucono-1,5-lactone 6-phosphate <=> 6-Phospho-D-gluconate. D-Glucono-1,5-lactone 6-phosphate + H2O <=> 6-Phospho-D-gluconate (R02035, EC 3.1.1.31). Catalysed by 6-phosphogluconolactonase: BCK_18255.
6-Phospho-D-gluconate <=> D-Ribulose 5-phosphate. 6-Phospho-D-gluconate + NADP+ <=> D-Ribulose 5-phosphate + CO2 + NADPH + H+ (R01528, EC 1.1.1.44). Catalysed by 6-phosphogluconate dehydrogenase: BCK_18235, BCK_23465.
6-Phospho-D-gluconate <=> D-Ribulose 5-phosphate. 6-Phospho-D-gluconate + NAD+ <=> D-Ribulose 5-phosphate + CO2 + NADH + H+ (R10221, EC 1.1.1.343). Catalysed by 6-phosphogluconate dehydrogenase: BCK_18235, BCK_23465.
beta-D-Glucose 6-phosphate <=> D-Glucono-1,5-lactone 6-phosphate. beta-D-Glucose 6-phosphate + NAD+ <=> D-Glucono-1,5-lactone 6-phosphate + NADH + H+ (R10907, EC 1.1.1.363). Catalysed by glucose-6-phosphate 1-dehydrogenase: BCK_18225.
alpha-D-Glucose 6-phosphate <=> beta-D-Fructose 6-phosphate (R02740, EC 5.3.1.9). Catalysed by glucose-6-phosphate isomerase: pgi.
alpha-D-Glucose 6-phosphate <=> D-Fructose 6-phosphate (R13199, EC 5.3.1.9). Catalysed by glucose-6-phosphate isomerase: pgi.
D-Glucose 1-phosphate <=> D-Glucose 6-phosphate (R08639, EC 5.4.2.2). Catalysed by phosphoglucomutase: BCK_10650.
D-Glucose 6-phosphate <=> D-Glucose. ATP + D-Glucose <=> ADP + D-Glucose 6-phosphate (R00299, EC 2.7.1.2). Catalysed by glucokinase: BCK_13855, BCK_25465.
D-Gluconic acid <=> 6-Phospho-D-gluconate. ATP + D-Gluconic acid <=> ADP + 6-Phospho-D-gluconate (R01737, EC 2.7.1.12). Catalysed by gluconokinase: BCK_18250, BCK_23475.
D-Glucose 6-phosphate <=> D-Fructose 6-phosphate (R00771, EC 5.3.1.9). Catalysed by glucose-6-phosphate isomerase: pgi.
1D-myo-Inositol 3-phosphate <=> myo-Inositol. 1D-myo-Inositol 3-phosphate + H2O <=> myo-Inositol + Orthophosphate (R01187, EC 3.1.3.25). Catalysed by myo-inositol-1(or 4)-monophosphatase: BCK_15445.
myo-Inositol <=> 2,4,6/3,5-Pentahydroxycyclohexanone. myo-Inositol + NAD+ <=> 2,4,6/3,5-Pentahydroxycyclohexanone + NADH + H+ (R01183, EC 1.1.1.18). Catalysed by myo-inositol 2-dehydrogenase / D-chiro-inositol 1-dehydrogenase: BCK_22300.
Starch <=> D-Glucose 1-phosphate. Starch + Orthophosphate <=> Amylose + D-Glucose 1-phosphate (R02111, EC 2.4.1.1). Catalysed by glycogen phosphorylase: BCK_10815; pullulanase: BCK_11670, BCK_21225.
Starch <=> Maltose + Dextrin. Starch <=> Dextrin + Maltose (R02112, EC 3.2.1.133). Catalysed by cyclomaltodextrinase / maltogenic alpha-amylase / neopullulanase: BCK_15145.
Maltodextrin <=> Maltose. Maltodextrin + H2O <=> Maltose (R11262, EC 3.2.1.133). Catalysed by cyclomaltodextrinase / maltogenic alpha-amylase / neopullulanase: BCK_15145.
L-Homoserine <=> O-Succinyl-L-homoserine. Succinyl-CoA + L-Homoserine <=> CoA + O-Succinyl-L-homoserine (R01777, EC 2.3.1.46). Catalysed by homoserine O-acetyltransferase/O-succinyltransferase: BCK_11525; homoserine O-succinyltransferase/O-acetyltransferase: BCK_08330.
O-Succinyl-L-homoserine <=> Succinate + L-Cystathionine. O-Succinyl-L-homoserine + L-Cysteine <=> L-Cystathionine + Succinate (R03260, EC 2.5.1.48). Catalysed by cystathionine gamma-synthase: BCK_13895.
Succinate <=> Succinyl-CoA. ATP + Succinate + CoA <=> ADP + Orthophosphate + Succinyl-CoA (R00405, EC 6.2.1.5). Catalysed by succinyl-CoA synthetase alpha subunit: BCK_16075; succinyl-CoA synthetase beta subunit: sucC (BCK_16070).
Succinate <=> Fumarate. Quinone + Succinate <=> Hydroquinone + Fumarate (R02164, EC 1.3.5.1). Catalysed by succinate dehydrogenase flavoprotein subunit: sdhA (BCK_12645); succinate dehydrogenase iron-sulfur subunit: sdhB (BCK_12650); succinate dehydrogenase cytochrome b subunit: BCK_12640.
Succinate <=> Succinyl-CoA. Succinyl-CoA + Acetate <=> Acetyl-CoA + Succinate (R10343, EC 2.8.3.18). Catalysed by succinyl-CoA:acetate CoA-transferase: BCK_25275.
L-Threonine <=> 2-Oxobutanoate. L-Threonine <=> 2-Oxobutanoate + Ammonia (R00996, EC 4.3.1.19). Catalysed by threonine dehydratase: BCK_22625, BCK_25320.
Penicillin <=> 6-Aminopenicillanate. Penicillin + H2O <=> Carboxylate + 6-Aminopenicillanate (R02170, EC 3.5.1.11). Catalysed by penicillin G amidase: BCK_18725; penicillin V amidase: BCK_16405.
Penicillin <=> Penicilloic acid. Penicillin + H2O <=> Penicilloic acid (R06363, EC 3.5.2.6). Catalysed by beta-lactamase class A: BCK_22475.
Fe-coproporphyrin III <=> Coproporphyrin III. Fe-coproporphyrin III + 2 H+ <=> Coproporphyrin III + Fe2+ (R11329, EC 4.99.1.9). Catalysed by protoporphyrin/coproporphyrin ferrochelatase: BCK_02600, BCK_02975.
Aminofructose 6-phosphate <=> Iminoerythrose 4-phosphate. Aminofructose 6-phosphate + D-Ribose 5-phosphate <=> Iminoerythrose 4-phosphate + Sedoheptulose 7-phosphate (R06590, EC 2.2.1.1). Catalysed by transketolase: BCK_16785, BCK_18230.
AMP <=> ADP. ATP + AMP <=> 2 ADP (R00127, EC 2.7.4.3). Catalysed by adenylate kinase: adk (BCK_07215).
IMP <=> 1-(5'-Phosphoribosyl)-5-formamido-4-imidazolecarboxamide. IMP + H2O <=> 1-(5'-Phosphoribosyl)-5-formamido-4-imidazolecarboxamide (R01127, EC 3.5.4.10). Catalysed by phosphoribosylaminoimidazolecarboxamide formyltransferase / IMP cyclohydrolase: purH (BCK_06415).
IMP <=> Xanthosine 5'-phosphate. IMP + NAD+ + H2O <=> Xanthosine 5'-phosphate + NADH + H+ (R01130, EC 1.1.1.205). Catalysed by IMP dehydrogenase: BCK_07810.
Xanthosine 5'-phosphate <=> Xanthine. Xanthosine 5'-phosphate + Diphosphate <=> Xanthine + 5-Phospho-alpha-D-ribose 1-diphosphate (R02142, EC 2.4.2.22, 2.4.2.8). Catalysed by hypoxanthine phosphoribosyltransferase: BCK_07555, BCK_11045; xanthine phosphoribosyltransferase: BCK_00540.
Xanthosine 5'-phosphate <=> Xanthosine. Xanthosine 5'-phosphate + H2O <=> Xanthosine + Orthophosphate (R02719, EC 3.1.3.5). Catalysed by 5'-nucleotidase: BCK_14690, BCK_22245; 5'-nucleotidase / UDP-sugar diphosphatase: BCK_19310.
Xanthosine <=> Xanthine. Xanthosine + H2O <=> Xanthine + D-Ribose (R02143, EC 3.2.2.1). Catalysed by purine nucleosidase: BCK_09730, BCK_17505, BCK_20430.
Xanthosine <=> Xanthine. Xanthosine + Orthophosphate <=> Xanthine + alpha-D-Ribose 1-phosphate (R02297, EC 2.4.2.1). Catalysed by purine-nucleoside phosphorylase: BCK_14760; purine-nucleoside phosphorylase: deoD (BCK_01060).
L-Asparagine <=> L-Aspartate. ATP + L-Aspartate + Ammonia <=> AMP + Diphosphate + L-Asparagine (R00483, EC 6.3.1.1). Catalysed by aspartate--ammonia ligase: BCK_25590.
L-Asparagine <=> L-Aspartate. L-Asparagine + H2O <=> L-Aspartate + Ammonia (R00485, EC 3.5.1.1). Catalysed by L-asparaginase: BCK_00900.
Sulfate <=> Adenylyl sulfate. ATP + Sulfate <=> Diphosphate + Adenylyl sulfate (R00529, EC 2.7.7.4). Catalysed by sulfate adenylyltransferase: sat (BCK_01265).
L-Asparagine <=> L-Aspartate. ATP + L-Aspartate + L-Glutamine + H2O <=> AMP + Diphosphate + L-Asparagine + L-Glutamate (R00578, EC 6.3.5.4). Catalysed by asparagine synthase (glutamine-hydrolysing): BCK_02605, BCK_22405, BCK_23575, BCK_25820, BCK_26453.
N-Acetylornithine <=> L-Ornithine. N-Acetylornithine + H2O <=> Acetate + L-Ornithine (R00669, EC 3.5.1.16). Catalysed by acetylornithine deacetylase: BCK_23355.
(S)-Lactate <=> Pyruvate. (S)-Lactate + NAD+ <=> Pyruvate + NADH + H+ (R00703, EC 1.1.1.27). Catalysed by L-lactate dehydrogenase: ldh (BCK_10275), ldh (BCK_10780), ldh (BCK_24925).
Ethanol <=> Acetaldehyde. Ethanol + NAD+ <=> Acetaldehyde + NADH + H+ (R00754, EC 1.1.1.1). Catalysed by alcohol dehydrogenase: BCK_21905; S-(hydroxymethyl)glutathione dehydrogenase / alcohol dehydrogenase: BCK_19335; acetaldehyde dehydrogenase / alcohol dehydrogenase: BCK_13340; alcohol dehydrogenase, propanol-preferring: BCK_23500.
5-Phosphoribosylamine <=> 5-Phospho-alpha-D-ribose 1-diphosphate. 5-Phosphoribosylamine + Diphosphate + L-Glutamate <=> L-Glutamine + 5-Phospho-alpha-D-ribose 1-diphosphate + H2O (R01072, EC 2.4.2.14). Catalysed by amidophosphoribosyltransferase: BCK_06430.
L-Leucine <=> 4-Methyl-2-oxopentanoate. L-Leucine + H2O + NAD+ <=> 4-Methyl-2-oxopentanoate + Ammonia + NADH + H+ (R01088, EC 1.4.1.9). Catalysed by leucine dehydrogenase: BCK_14355.
L-Leucine <=> 4-Methyl-2-oxopentanoate. L-Leucine + 2-Oxoglutarate <=> 4-Methyl-2-oxopentanoate + L-Glutamate (R01090, EC 2.6.1.42). Catalysed by branched-chain amino acid aminotransferase: BCK_01395, BCK_25345.
Butanoyl-CoA <=> Crotonoyl-CoA. Butanoyl-CoA + FAD <=> FADH2 + Crotonoyl-CoA (R01175, EC 1.3.8.1). Catalysed by butyryl-CoA dehydrogenase: BCK_08645.
beta-D-Glucose <=> beta-D-Glucose 6-phosphate. ATP + beta-D-Glucose <=> ADP + beta-D-Glucose 6-phosphate (R01600, EC 2.7.1.2). Catalysed by glucokinase: BCK_13855, BCK_25465.
Apo-[acyl-carrier protein] <=> Acyl-carrier protein. CoA + Apo-[acyl-carrier protein] <=> Adenosine 3',5'-bisphosphate + Acyl-carrier protein (R01625, EC 2.7.8.7). Catalysed by holo-[acyl-carrier protein] synthase: acpS (BCK_06665).
alpha-D-Glucose <=> alpha-D-Glucose 6-phosphate. ATP + alpha-D-Glucose <=> ADP + alpha-D-Glucose 6-phosphate (R01786, EC 2.7.1.2). Catalysed by glucokinase: BCK_13855, BCK_25465.
N-Acetylornithine <=> N-Acetyl-L-glutamate 5-semialdehyde. N-Acetylornithine + 2-Oxoglutarate <=> N-Acetyl-L-glutamate 5-semialdehyde + L-Glutamate (R02283, EC 2.6.1.11). Catalysed by acetylornithine/N-succinyldiaminopimelate aminotransferase: argD (BCK_14550), BCK_19760.
N6-Acetyl-LL-2,6-diaminoheptanedioate <=> LL-2,6-Diaminoheptanedioate. N6-Acetyl-LL-2,6-diaminoheptanedioate + H2O <=> Acetate + LL-2,6-Diaminoheptanedioate (R02733, EC 3.5.1.47). Catalysed by N-acetyldiaminopimelate deacetylase: BCK_15320.
(R,R)-Butane-2,3-diol <=> (R)-Acetoin. (R,R)-Butane-2,3-diol + NAD+ <=> (R)-Acetoin + NADH + H+ (R02946, EC 1.1.1.4). Catalysed by (R,R)-butanediol dehydrogenase / meso-butanediol dehydrogenase / diacetyl reductase: BCK_04780, BCK_18960.
(S)-3-Hydroxybutanoyl-CoA <=> Crotonoyl-CoA. (S)-3-Hydroxybutanoyl-CoA <=> Crotonoyl-CoA + H2O (R03026, EC 4.2.1.150). Catalysed by short-chain-enoyl-CoA hydratase: BCK_22095.
(S)-2-Methylbutanoyl-CoA <=> 2-Methylbut-2-enoyl-CoA. (S)-2-Methylbutanoyl-CoA + Acceptor <=> 2-Methylbut-2-enoyl-CoA + Reduced acceptor (R03172, EC 1.3.8.1). Catalysed by butyryl-CoA dehydrogenase: BCK_08645.
Links (S)-2-Methylbutanoyl-CoA and CoA. (S)-2-Methylbutanoyl-CoA + Enzyme N6-(dihydrolipoyl)lysine <=> CoA + [Dihydrolipoyllysine-residue (2-methylpropanoyl)transferase] S-(2-methylbutanoyl)dihydrolipoyllysine (R03174, EC 2.3.1.168). Catalysed by 2-oxoisovalerate dehydrogenase E2 component (dihydrolipoyl transacylase): BCK_14380.
5-Phosphoribosylamine <=> 5'-Phosphoribosylglycinamide. ATP + 5-Phosphoribosylamine + Glycine <=> ADP + Orthophosphate + 5'-Phosphoribosylglycinamide (R04144, EC 6.3.4.13). Catalysed by phosphoribosylamine---glycine ligase: BCK_06410.
5'-Phosphoribosylglycinamide <=> 5'-Phosphoribosyl-N-formylglycinamide. 10-Formyltetrahydrofolate + 5'-Phosphoribosylglycinamide <=> Tetrahydrofolate + 5'-Phosphoribosyl-N-formylglycinamide (R04325, EC 2.1.2.2). Catalysed by phosphoribosylglycinamide formyltransferase 1: purN (BCK_06420).
5'-Phosphoribosyl-N-formylglycinamide <=> 2-(Formamido)-N1-(5'-phosphoribosyl)acetamidine. ATP + 5'-Phosphoribosyl-N-formylglycinamide + L-Glutamine + H2O <=> ADP + Orthophosphate + 2-(Formamido)-N1-(5'-phosphoribosyl)acetamidine + L-Glutamate (R04463, EC 6.3.5.3). Catalysed by phosphoribosylformylglycinamidine synthase subunit PurS: BCK_06445; phosphoribosylformylglycinamidine synthase subunit PurQ / glutaminase: BCK_06440; phosphoribosylformylglycinamidine synthase subunit PurL: BCK_06435.
2-(Formamido)-N1-(5'-phosphoribosyl)acetamidine <=> Aminoimidazole ribotide. ATP + 2-(Formamido)-N1-(5'-phosphoribosyl)acetamidine <=> ADP + Orthophosphate + Aminoimidazole ribotide (R04208, EC 6.3.3.1). Catalysed by phosphoribosylformylglycinamidine cyclo-ligase: BCK_06425.
Aminoimidazole ribotide <=> 5-Carboxyamino-1-(5-phospho-D-ribosyl)imidazole. ATP + Aminoimidazole ribotide + HCO3- <=> ADP + Orthophosphate + 5-Carboxyamino-1-(5-phospho-D-ribosyl)imidazole (R07404, EC 6.3.4.18). Catalysed by 5-(carboxyamino)imidazole ribonucleotide synthase: BCK_06460.
5-Carboxyamino-1-(5-phospho-D-ribosyl)imidazole <=> 1-(5-Phospho-D-ribosyl)-5-amino-4-imidazolecarboxylate (R07405, EC 5.4.99.18). Catalysed by 5-(carboxyamino)imidazole ribonucleotide mutase: BCK_06465.
1-(5-Phospho-D-ribosyl)-5-amino-4-imidazolecarboxylate <=> 1-(5'-Phosphoribosyl)-5-amino-4-(N-succinocarboxamide)-imidazole. ATP + 1-(5-Phospho-D-ribosyl)-5-amino-4-imidazolecarboxylate + L-Aspartate <=> ADP + Orthophosphate + 1-(5'-Phosphoribosyl)-5-amino-4-(N-succinocarboxamide)-imidazole (R04591, EC 6.3.2.6). Catalysed by phosphoribosylaminoimidazole-succinocarboxamide synthase: BCK_06450.
1-(5'-Phosphoribosyl)-5-amino-4-(N-succinocarboxamide)-imidazole <=> 1-(5'-Phosphoribosyl)-5-amino-4-imidazolecarboxamide. 1-(5'-Phosphoribosyl)-5-amino-4-(N-succinocarboxamide)-imidazole <=> Fumarate + 1-(5'-Phosphoribosyl)-5-amino-4-imidazolecarboxamide (R04559, EC 4.3.2.2). Catalysed by adenylosuccinate lyase: BCK_06455.
1-(5'-Phosphoribosyl)-5-amino-4-imidazolecarboxamide <=> 1-(5'-Phosphoribosyl)-5-formamido-4-imidazolecarboxamide. 10-Formyltetrahydrofolate + 1-(5'-Phosphoribosyl)-5-amino-4-imidazolecarboxamide <=> Tetrahydrofolate + 1-(5'-Phosphoribosyl)-5-formamido-4-imidazolecarboxamide (R04560, EC 2.1.2.3). Catalysed by phosphoribosylaminoimidazolecarboxamide formyltransferase / IMP cyclohydrolase: purH.
N6-Acetyl-LL-2,6-diaminoheptanedioate <=> N-Acetyl-L-2-amino-6-oxopimelate. N6-Acetyl-LL-2,6-diaminoheptanedioate + 2-Oxoglutarate <=> N-Acetyl-L-2-amino-6-oxopimelate + L-Glutamate (R04467, EC 2.6.1.-). Catalysed by aminotransferase: BCK_15170.
2-Octaprenyl-6-methoxy-1,4-benzoquinone <=> 2-Octaprenyl-3-methyl-6-methoxy-1,4-benzoquinone. 2-Octaprenyl-6-methoxy-1,4-benzoquinone + S-Adenosyl-L-methionine <=> 2-Octaprenyl-3-methyl-6-methoxy-1,4-benzoquinone + S-Adenosyl-L-homocysteine (R04990). Catalysed by demethylmenaquinone methyltransferase / 2-methoxy-6-polyprenyl-1,4-benzoquinol methylase: ubiE.
meso-2,3-Butanediol <=> (S)-Acetoin. meso-2,3-Butanediol + NAD+ <=> (S)-Acetoin + NADH + H+ (R10504, EC 1.1.1.-). Catalysed by (R,R)-butanediol dehydrogenase / meso-butanediol dehydrogenase / diacetyl reductase: BCK_04780, BCK_18960.
Links Sinigrin and Sinigrin-6-phosphate. Sinigrin + Protein N(pi)-phospho-L-histidine <=> Sinigrin-6-phosphate + Protein histidine (R13791, EC 2.7.1.-). Catalysed by beta-glucoside PTS system EIICBA component: BCK_03455.
UDP-glucose <=> D-Glucose 1-phosphate. UTP + D-Glucose 1-phosphate <=> Diphosphate + UDP-glucose (R00289, EC 2.7.7.9). Catalysed by UTP--glucose-1-phosphate uridylyltransferase: BCK_08995, BCK_10655.
Sucrose <=> D-Fructose. Sucrose + H2O <=> D-Fructose + D-Glucose (R00801, EC 3.2.1.20). Catalysed by alpha-glucosidase: BCK_05985.
(S)-3-Methyl-2-oxopentanoic acid + Enzyme N6-(lipoyl)lysine <=> [Dihydrolipoyllysine-residue (2-methylpropanoyl)transferase] S-(2-methylbutanoyl)dihydrolipoyllysine + CO2 (R04225, EC 1.2.4.4). Catalysed by 2-oxoisovalerate dehydrogenase E1 component subunit alpha: BCK_14370; 2-oxoisovalerate dehydrogenase E1 component subunit beta: BCK_14375.
Enzyme N6-(dihydrolipoyl)lysine + NAD+ <=> Enzyme N6-(lipoyl)lysine + NADH + H+ (R07618, EC 1.8.1.4). Catalysed by dihydrolipoyl dehydrogenase: BCK_14365, BCK_15385, acoL.
Sinigrin-6-phosphate + H2O <=> Allyl isothiocyanate + Sulfate + D-Glucose 6-phosphate (R13792, EC 3.2.1.86). Catalysed by 6-phospho-beta-glucosidase: BCK_03450.

## Other genes on the map
BCK_08130: nitric-oxide synthase [K00491; EC 1.14.14.47]
BCK_15985: phosphate acyltransferase [K03621; EC 2.3.1.274]

Name of this pathway: Biosynthesis of secondary metabolites - Bacillus cereus FRI-35
KEGG pathway bcer01110

## Modules complete in this genome
Lysine biosynthesis, DAP aminotransferase pathway, aspartate => lysine (M00527)
Valine/isoleucine biosynthesis, pyruvate => valine / 2-oxobutanoate => isoleucine (M00019)
Cysteine biosynthesis, serine => cysteine (M00021)
Shikimate pathway, phosphoenolpyruvate + erythrose-4P => chorismate (M00022)
Tryptophan biosynthesis, chorismate => tryptophan (M00023)
Riboflavin biosynthesis, plants and bacteria, GTP => riboflavin/FMN/FAD (M00125)
C10-C20 isoprenoid biosynthesis, bacteria (M00364)
Histidine biosynthesis, PRPP => histidine (M00026)
Glyoxylate cycle (M00012)
Menaquinone biosynthesis, chorismate (+ polyprenyl-PP) => menaquinol (M00116)
Pantothenate biosynthesis, valine/L-aspartate => pantothenate (M00119)
Threonine biosynthesis, aspartate => homoserine => threonine (M00018)
C5 isoprenoid biosynthesis, non-mevalonate pathway (M00096)
Leucine biosynthesis, 2-oxoisovalerate => 2-oxoisocaproate (M00432)
Siroheme biosynthesis, glutamyl-tRNA => siroheme (M00846)
dTDP-L-Rha biosynthesis, Glc-1P => dTDP-L-Rha (M00793)
